One subsystem of AGORA2 Salmonella enterica subsp enterica serovar Enteritidis str P125109, a genome-scale metabolic model of Salmonella enterica subsp enterica serovar Enteritidis str P125109, version 2.01: 4 reactions and 3 genes.

1. Dimethylallyltranstransferase, EC 2.5.1.1
   Dimethylallyl diphosphate + Isopentenyl diphosphate => Geranyl diphosphate + Diphosphate  (cytosol)
   Genes: unknown gene and SEN_RS16325 and SEN_RS02080 and unknown gene
   Rhea 22411; KEGG R01658; MetaNetX MNXR97512

2. Geranyltranstransferase, EC 2.5.1.10
   Geranyl diphosphate + Isopentenyl diphosphate => Farnesyl diphosphate + Diphosphate  (cytosol)
   Genes: unknown gene and SEN_RS02080 and SEN_RS16325 and unknown gene
   Rhea 19364; KEGG R02003; MetaNetX MNXR99634

3. Farnesyltranstransferase, EC 2.5.1.29
   Farnesyl diphosphate + Isopentenyl diphosphate => 2-trans,6-trans,10-trans-geranylgeranyl diphosphate(3-) + Diphosphate  (cytosol)
   Genes: SEN_RS16325
   MetaNetX MNXR55435

4. Farnesyltranstransferase (Trans, Trans, Cis-Geranylgeranyl Diphosphate-Generating), EC 2.5.1.-
   Farnesyl diphosphate + Isopentenyl diphosphate => Diphosphate + trans,trans,cis-Geranylgeranyl diphosphate  (cytosol)
   Genes: SEN_RS01145
   MetaNetX MNXR99666

Genes: SEN_RS16325, SEN_RS02080, SEN_RS01145

Subsystem: Cholesterol metabolism